One subsystem of Escherichia coli 042 (maitevs/proyecto_redes), a genome-scale metabolic model of Escherichia coli 042: 5 reactions and 7 genes.
The model file names no subsystems; reactions are grouped by the subsystem or pathway that their identifiers have in BiGG, VMH, KEGG or MetaCyc, so a group may be only a fragment of its pathway.

1. 2-oxoisovalerate dehydrogenase (acylating; 4-methyl-2-oxopentaoate), EC 1.2.1, 1.2.1.25
   4-methyl-2-oxopentanoate + CoA + NAD+ <-> CO2 + Isovaleryl-CoA + NADH  (cytosol)

2. 2-oxoisovalerate dehydrogenase (acylating; 3-methyl-2-oxopentanoate), EC 1.2.1, 1.2.1.25
   3-methyl-2-oxopentanoate + CoA + NAD+ -> (R)2-methylbutyrylCoA + CO2 + NADH  (cytosol)

3. 3-hydroxyacyl-CoA dehydratase (3-hydroxyisobutyryl-CoA), EC 4.2.1.17
   2-Methylprop-2-enoyl-CoA + H2O -> (S)-3-Hydroxyisobutyryl-CoA  (cytosol)
   Genes: EC042_RS22490 or EC042_RS13800

4. 3-hydroxyacyl-CoA dehydrogenase (2-Methylacetoacetyl-CoA), EC 1.1.1.178, 1.1.1.35
   (2S,3S)-3-hydroxy-2-methylbutanoyl-CoA(4-) + NAD+ <-> 2-methylacetoacetyl-CoA(4-) + H+ + NADH  (cytosol)
   Genes: (unknown gene and (EC042_RS22490 or EC042_RS13800)) or (EC042_RS13800 or EC042_RS22490)

5. 2-Methylacetyl-CoA thiolase, EC 2.3.1.16, 2.3.1.9
   2-methylacetoacetyl-CoA(4-) + CoA -> Acetyl-CoA + Propionyl-CoA  (cytosol)
   Genes: WP_000531922.1 or EC042_RS13805 or WP_000438753.1 or EC042_RS13205 or EC042_RS22485

Genes: WP_000531922.1, EC042_RS13805, WP_000438753.1, EC042_RS13205, EC042_RS22485, EC042_RS22490, EC042_RS13800

Subsystem: Valine, leucine and isoleucine degradation